One subsystem of BiGGr 562_13783, a genome-scale metabolic model of Escherichia coli (genome 562.13783): 8 reactions and 2 genes.
The model file names no subsystems; reactions are grouped by the subsystem or pathway that their identifiers have in BiGG, VMH, KEGG or MetaCyc, so a group may be only a fragment of its pathway.

1. NADPHX dehydratase
   ADP(3-) + (S)-NADPHX(4-) => adenosine 5'-monophosphate(2-) + hydron + NADPH(4-) + phosphate  (cytosol)
   Genes: JHIPOGAN_01039
   Rhea 32235

2. NADPH hydratase
   H2O + NADPH(4-) => (R)-NADPHX(4-)  (cytosol)
   Genes: JHIPOGAN_03801
   Rhea 57368

3. NADPHX epimerase
   (R)-NADPHX(4-) <=> (S)-NADPHX(4-)  (cytosol)
   Genes: JHIPOGAN_01039
   Rhea 32227

4. NADPH hydratase
   H2O + NADPH(4-) => (S)-NADPHX(4-)  (cytosol)
   Genes: JHIPOGAN_03801
   Rhea 57372

5. NADH hydratase
   H2O + NADH(2-) => (R)-NADHX(2-)  (cytosol)
   Genes: JHIPOGAN_03801
   Rhea 57360

6. NADHX epimerase
   (S)-NADHX(2-) <=> (R)-NADHX(2-)  (cytosol)
   Genes: JHIPOGAN_01039
   Rhea 32215

7. NADHX dehydratase
   ADP(3-) + (S)-NADHX(2-) => adenosine 5'-monophosphate(2-) + hydron + NADH(2-) + phosphate  (cytosol)
   Genes: JHIPOGAN_01039
   Rhea 32223

8. NADH hydratase
   H2O + NADH(2-) => (S)-NADHX(2-)  (cytosol)
   Genes: JHIPOGAN_03801
   Rhea 57364

Genes: JHIPOGAN_01039, JHIPOGAN_03801

Subsystem: Metabolite Repair